# Cardiolipin Biosynthesis CL(i-13:0/16:0/23:0/25:0) (SMP0235503)

Organism: Homo sapiens
Category: Metabolite Pathway / Metabolic

## Reactions among these elements
1. Dihydroxyacetone phosphate + NADH => Glycerol 3-phosphate + NAD; enzyme: Glycerol-3-phosphate dehydrogenase [NAD(+)], cytoplasmic (GPD1)
2. Isotridecanoyl-CoA + Glycerol 3-phosphate => Coenzyme A + LysoPA(i-13:0/0:0); enzyme: Glycerol-3-phosphate acyltransferase (GPAM)

## Proteins
Glycerol-3-phosphate dehydrogenase [NAD(+)], cytoplasmic (GPD1, P21695); 1-Acyl-sn-glycerol-3-phosphate acyltransferase epsilon (AGPAT5, Q9NUQ2); Phosphatidate cytidylyltransferase 2 (CDS2, O95674); CDP-diacylglycerol--glycerol-3-phosphate 3-phosphatidyltransferase, mitochondrial (PGS1, Q32NB8); Phosphatidylglycerophosphatase and protein-tyrosine phosphatase 1 (PTPMT1, Q8WUK0); Cardiolipin synthase (CRLS1, Q9UJA2); Glycerol-3-phosphate acyltransferase

## Genes in the diagram
GPAM

## Metabolites
Coenzyme A; Cytidine monophosphate; Cytidine triphosphate; Dihydroxyacetone phosphate; Glycerol 3-phosphate; Hydrogen Ion; Isotridecanoyl-CoA; LysoPA(i-13:0/0:0); NAD; NADH; PG(16:0/16:0); Phosphate; Pyrophosphate; Water

## Description
Cardiolipin (CL) is an important component of the inner mitochondrial membrane where it constitutes about 20% of the total lipid composition. It is essential for the optimal function of numerous enzymes that are involved in mitochondrial energy metabolism (Wikipedia). Cardiolipin biosynthesis occurs mainly in the mitochondria, but there also exists an alternative synthesis route for CDP-diacylglycerol that takes place in the endoplasmic reticulum. This second route may supplement this pathway. All membrane-localized enzymes are coloured dark green in the image. First, dihydroxyacetone phosphate (or glycerone phosphate) from glycolysis is used by the cytosolic enzyme glycerol-3-phosphate dehydrogenase [NAD(+)] to synthesize sn-glycerol 3-phosphate. Second, the mitochondrial outer membrane enzyme glycerol-3-phosphate acyltransferase esterifies an acyl-group to the sn-1 position of sn-glycerol 3-phosphate to form 1-acyl-sn-glycerol 3-phosphate (lysophosphatidic acid or LPA). Third, the enzyme 1-acyl-sn-glycerol-3-phosphate acyltransferase converts LPA into phosphatidic acid (PA or 1,2-diacyl-sn-glycerol 3-phosphate) by esterifying an acyl-group to the sn-2 position of the glycerol backbone. PA is then transferred to the inner mitochondrial membrane to continue cardiolipin synthesis. Fourth, magnesium-dependent phosphatidate cytidylyltransferase catalyzes the conversion of PA into CDP-diacylglycerol. Fifth, CDP-diacylglycerol--glycerol-3-phosphate 3-phosphatidyltransferase synthesizes phosphatidylglycerophosphate (PGP). Sixth, phosphatidylglycerophosphatase and protein-tyrosine phosphatase dephosphorylates PGP to form phosphatidylglycerol (PG). Last, cardiolipin synthase catalyzes the synthesis of cardiolipin by transferring a phosphatidyl group from a second CDP-diacylglycerol to PG. It requires a divalent metal cation cofactor.

## References
PMID 16678169, PMID 21173190, PMID 22409430, PMID 18238778, PMID 16460752, PMID 24549054, PMID 7772607, PMID 14702039, PMID 17974005